# Inositol phosphate metabolism - Staphylococcus aureus subsp. aureus ST228/18583 (MRSA)
KEGG pathway sauy00562
Organism: Staphylococcus aureus subsp. aureus ST228/18583 (MRSA) (Prokaryotes > Bacteria > Bacilli > Staphylococcus)
The steps and any description are KEGG's general ones. This genome's genes are matched to them by orthology.
Class: Metabolism > Carbohydrate metabolism

Reactions:
1D-myo-Inositol 3-phosphate => myo-Inositol. 1D-myo-Inositol 3-phosphate + H2O <=> myo-Inositol + Orthophosphate (R01187, EC 3.1.3.25). Catalysed by myo-inositol-1(or 4)-monophosphatase: SAI8T7_1007890, SAI8T7_1017040.
1-Phosphatidyl-D-myo-inositol => Inositol 1-phosphate. 1-Phosphatidyl-D-myo-inositol + H2O <=> Inositol 1-phosphate + 1,2-Diacyl-sn-glycerol (R03332, EC 4.6.1.13). Catalysed by 1-phosphatidylinositol phosphodiesterase: plc (SAI8T7_1000520).
Inositol 1-phosphate => myo-Inositol. Inositol 1-phosphate + H2O <=> myo-Inositol + Orthophosphate (R01185, EC 3.1.3.25). Catalysed by myo-inositol-1(or 4)-monophosphatase: SAI8T7_1007890, SAI8T7_1017040.
Glycerone phosphate => D-Glyceraldehyde 3-phosphate. D-Glyceraldehyde 3-phosphate <=> Glycerone phosphate (R01015, EC 5.3.1.1). Catalysed by triosephosphate isomerase (TIM): tpiA (SAI8T7_1006090).
myo-Inositol 4-phosphate => myo-Inositol. myo-Inositol 4-phosphate + H2O <=> myo-Inositol + Orthophosphate (R01186, EC 3.1.3.25). Catalysed by myo-inositol-1(or 4)-monophosphatase: SAI8T7_1007890, SAI8T7_1017040.
